AGORA2 Mycobacterium abscessus 5S 1215: Vitamin B2 metabolism
Organism: Mycobacterium abscessus 5S 1215
12 reactions and 9 genes.
Reactions are grouped by the subsystem they have in other AGORA2 strains.

- D-ribulose 5-phosphate(2-) → 3,4-dihydroxy-2-butanone 4-phosphate + Formate + H+ in the cytoplasm. 3,4-Dihydroxy-2-butanone-4-phosphate synthase (EC 4.1.99.12), encoded by 1001734.3.4634_6.peg.
- 4-(1-D-Ribitylamino)-5-aminouracil + 3,4-dihydroxy-2-butanone 4-phosphate → 6,7-Dimethyl-8-(1-D-ribityl)lumazine + 2 H2O + phosphate in the cytoplasm. riboflavin synthase (EC 2.5.1.9), encoded by 1001734.3.4633_8.peg.
- 2 6,7-Dimethyl-8-(1-D-ribityl)lumazine → 4-(1-D-Ribitylamino)-5-aminouracil + Riboflavin in the cytoplasm. riboflavin synthase (EC 2.5.1.9), encoded by 1001734.3.4635_10.peg.
- ATP + Riboflavin → ADP + FMN + H+ in the cytoplasm. Riboflavin Kinase (EC 2.7.1.26), encoded by 1001734.3.2360_17_19.peg.
- ATP + FMN + H+ → FAD + Diphosphate in the cytoplasm. FMN Adenylyltransferase (EC 2.7.7.2), encoded by 1001734.3.2360_17_19.peg.
- 2,5-Diamino-6-(ribosylamino)-4-(3H)-pyrimidinone 5-phosphate + H2O + H+ → 5-Amino-6-(5-phosphoribosylamino)uracil + Ammonium in the cytoplasm. diaminohydroxyphosphoribosylaminopryrimidine deaminase (25drapp) (EC 3.5.4.26), encoded by 1001734.3.4646_2_5.peg.
- 5-Amino-6-(5-phosphoribosylamino)uracil + H+ + NADPH → 5-Amino-6-(5-phosphoribitylamino)uracil + NADP+ in the cytoplasm. 5-amino-6-(5-phosphoribosylamino)uracil reductase (EC 1.1.1.193), encoded by 1001734.3.4646_2_5.peg.
- 5-Amino-6-(5-phosphoribitylamino)uracil + H2O → 4-(1-D-Ribitylamino)-5-aminouracil + phosphate in the cytoplasm. pyrimidine phosphatase (EC 3.1.3.-), no gene assigned.
- 4 Fe2+ + 4 H+ + O2 → 4 Fe3+ + 2 H2O in the cytoplasm. Ferroxidase (EC 1.16.3.1), encoded by HJ84_RS09585 or HJ84_RS05705.
- GTP + 3 H2O → 2,5-Diamino-6-hydroxy-4-(5-phosphoribosylamino)-pyrimidine + Formate + 2 H+ + Diphosphate in the cytoplasm. GTP cyclohydrolase II (EC 3.5.4.25), encoded by 1001734.3.4634_6.peg.
- 2,5-Diamino-6-hydroxy-4-(5-phosphoribosylamino)-pyrimidine + H2O + H+ → 5-Amino-6-(5-phosphoribosylamino)uracil + Ammonium in the cytoplasm. diaminohydroxyphosphoribosylaminopyrimidine deaminase (EC 3.5.4.26), encoded by HJ84_RS02775 and HJ84_RS02775.
- ATP + GTP → AMP + Guanosine 3-diphosphate 5-triphosphate + H+ in the cytoplasm. GTP diphosphokinase (EC 2.7.6.5), encoded by HJ84_RS02425.